Porphyrin and chlorophyll metabolism in Lactiplantibacillus plantarum
Subsystem of Lactobacillus plantarum strain MHO2.9 (Tjmoutinho/Lactobacillus), a genome-scale metabolic model of Lactiplantibacillus plantarum. It holds 17 reactions and 4 genes.
The model file names no subsystems; reactions are grouped by the subsystem or pathway that their identifiers have in BiGG, VMH, KEGG or MetaCyc, so a group may be only a fragment of its pathway.

- ATP + L-Glutamate + tRNA-Glu → PPi + AMP + H+ + L-Glutamyl-tRNA-Glu in the cytosol. L-Glutamate:tRNA(Glu) ligase (AMP-forming) (EC 6.1.1.17, 6.1.1.24), encoded by 1590_._338_._peg_._1316.
- 2 H+ + Cobalt-precorrin 8 ⇌ Cobyrinate in the cytosol. precorrin-8X methylmutase (EC 5.4.1.2, 5.4.99.60), encoded by 1590_._338_._peg_._1228.
- 3 H+ + Precorrin 8 ⇌ Hydrogenobyrinate in the cytosol. Precorrin 8X 11,12-methylmutase (EC 5.4.1.2, 5.4.99.61), encoded by 1590_._338_._peg_._1228.
- Protoporphyrin + Fe2+ ⇌ Heme + 2 H+ in the cytosol. protoheme ferro-lyase (protoporphyrin-forming) (EC 4.99.1.1), encoded by 1590_._338_._peg_._3005.
- ATP + H+ + Cobinamide → Triphosphate + Adenosyl cobinamide in the cytosol. ATP:cobinamide Cobeta-adenosyltransferase (EC 2.5.1.17), no gene assigned.
- ATP + Adenosyl cobinamide ⇌ ADP + H+ + Adenosyl cobinamide phosphate in the cytosol. Adenosyl cobinamide kinase (EC 2.7.1.156), encoded by 1590_._338_._peg_._241.
- GTP + Adenosyl cobinamide ⇌ GDP + H+ + Adenosyl cobinamide phosphate in the cytosol. rxn04413 (EC 2.7.1.156), encoded by 1590_._338_._peg_._241.
- GTP + Adenosyl cobinamide phosphate → PPi + H+ + Adenosylcobinamide-GDP in the cytosol. Adenosyl cobinamide phosphate guanyltransferase (EC 2.7.7.62), no gene assigned.
- alpha-Ribazole + Adenosylcobinamide-GDP → H+ + GMP + Calomide in the cytosol. Adenosylcobalamin 5'-phosphate synthase (EC 2.7.8.26), no gene assigned.
- 6 H2O + 2 Protoporphyrin → 3 O2 + 2 ProtoporphyrinogenIX in the cytosol. Protoporphyrinogen-IX:oxygen oxidoreductase (EC 1.3.3.4), no gene assigned.
- 2 H2O + 2 CO2 + ProtoporphyrinogenIX → O2 + 2 H+ + CoproporphyrinogenIII in the cytosol. Coproporphyrinogen:oxygen oxidoreductase(decarboxylating) (EC 1.3.3.3), no gene assigned.
- 4 CO2 + CoproporphyrinogenIII → 4 H+ + UroporphyrinogenIII in the cytosol. Uroporphyrinogen-III carboxy-lyase (EC 4.1.1.37), no gene assigned.
- 2 S-Adenosyl-L-methionine + UroporphyrinogenIII → 2 S-Adenosyl-homocysteine + H+ + Precorrin 2 in the cytosol. S-Adenosyl-L-methionine:uroporphyrin-III C-methyltransferase (EC 2.1.1.107), no gene assigned.
- NAD + Precorrin 2 → NADH + 2 H+ + Sirohydrochlorin in the cytosol. S-Adenosyl-L-methionine:uroporphyrin-III C-methyltransferase (EC 1.3.1.76), no gene assigned.
- Sirohydrochlorin + Fe2+ → 2 H+ + Siroheme in the cytosol. S-Adenosyl-L-methionine:uroporphyrin-III C-methyltransferase (EC 4.99.1.4), no gene assigned.
- Nicotinate ribonucleotide + Dimethylbenzimidazole → H+ + Niacin + alpha-Ribazole 5'-phosphate in the cytosol. Nicotinate-nucleotide:dimethylbenzimidazole phospho-D-ribosyltransferase (EC 2.4.2.21), no gene assigned.
- H2O + alpha-Ribazole 5'-phosphate → Phosphate + alpha-Ribazole in the cytosol. alpha-ribazole 5-phosphate phosphatase (EC 3.1.3.73), no gene assigned.